# Selenocompound metabolism - Xanthomonas oryzae pv. oryzae PXO99A
KEGG pathway xop00450
Organism: Xanthomonas oryzae pv. oryzae PXO99A (Prokaryotes > Bacteria > other Gammaproteobacteria > Xanthomonas)
The steps and any description are KEGG's general ones. This genome's genes are matched to them by orthology.
Class: Metabolism > Metabolism of other amino acids

Reactions
L-Selenocysteine => L-Alanine + Hydrogen selenide. L-Selenocysteine + Reduced acceptor <=> Hydrogen selenide + L-Alanine + Acceptor (R03599, EC 4.4.1.16). Catalysed by cysteine desulfurase / selenocysteine lyase: PXO_01976.
Selenate => Adenylyl selenate. ATP + Selenate <=> Diphosphate + Adenylyl selenate (R04929, EC 2.7.7.4). Catalysed by bifunctional enzyme CysN/CysC: raxQ (PXO_02135); sulfate adenylyltransferase subunit 2: raxP (PXO_02134).
Se-Methyl-L-selenocysteine => Methaneselenol. Se-Methyl-L-selenocysteine + H2O <=> Pyruvate + Ammonia + Methaneselenol (R09366, EC 4.4.1.1). Catalysed by cystathionine gamma-lyase: metB (PXO_03157).
L-Selenocysteine => L-Selenocystathionine. O-Phosphorylhomoserine + L-Selenocysteine <=> L-Selenocystathionine + Orthophosphate (R04944, EC 2.5.1.48). Catalysed by cystathionine gamma-synthase: metB (PXO_01681).
Selenohomocysteine => L-Selenomethionine. Selenohomocysteine + 5-Methyltetrahydropteroyltri-L-glutamate <=> L-Selenomethionine + Tetrahydropteroyltri-L-glutamate (R09365, EC 2.1.1.13, 2.1.1.14). Catalysed by 5-methyltetrahydrofolate--homocysteine methyltransferase: metH (PXO_01233), metH (PXO_01232); 5-methyltetrahydropteroyltriglutamate--homocysteine methyltransferase: PXO_03755.
L-Selenomethionine => Methaneselenol. L-Selenomethionine + H2O <=> Methaneselenol + Ammonia + 2-Oxobutanoate (R04770, EC 4.4.1.1). Catalysed by cystathionine gamma-lyase: metB.
L-Selenomethionine => Selenomethionyl-tRNA(Met). ATP + L-Selenomethionine + tRNA(Met) <=> AMP + Diphosphate + Selenomethionyl-tRNA(Met) (R04773, EC 6.1.1.10). Catalysed by methionyl-tRNA synthetase: metG (PXO_01790).
L-Selenocysteine => L-Selenocystathionine. O-Succinyl-L-homoserine + L-Selenocysteine <=> L-Selenocystathionine + Succinate (R04946, EC 2.5.1.48). Catalysed by cystathionine gamma-synthase: metB.
Selenite => Hydrogen selenide. Hydrogen selenide + 3 NADP+ + 3 H2O <=> Selenite + 3 NADPH + 5 H+ (R03596, EC 1.8.1.9). Catalysed by thioredoxin reductase (NADPH): trxB (PXO_01037), trxB (PXO_06129).
Methylselenic acid => Methaneselenol. 2 NADPH + 2 H+ + Methylselenic acid <=> 2 NADP+ + 2 H2O + Methaneselenol (R09372, EC 1.8.1.9). Catalysed by thioredoxin reductase (NADPH): trxB.
